L-threonine degradation V in Stanieria cyanosphaera
Subsystem of Stanieria-Cyanosphaera (paromita98/RECONSTRUCTION-OF-GENOME-SCALE-METABOLIC-MODEL), a genome-scale metabolic model of Stanieria cyanosphaera. It holds 5 reactions and 2 genes.

1. L-serine ammonia-lyase (rxn00165_c0), EC 4.3.1.19, 4.2.1.16
   L-Serine → Pyruvate + NH3  (cytosol)
   KEGG R00220, R00223; MetaNetX MNXR104339

2. L-threonine ammonia-lyase (2-oxobutanoate-forming) (rxn00737_c0), EC 4.3.1.19, 4.2.1.16
   L-Threonine → NH3 + 2-Oxobutyrate  (cytosol)
   Genes: NC_019748_1_3837182_3835674
   KEGG R00996; MetaNetX MNXR104714

3. 3-methyl-2-oxobutanoate:NAD+ oxidoreductase (CoA-mehtylpropanoylating) (rxn00899_c0), EC 1.2.1.25
   NAD + CoA + 3-Methyl-2-oxobutanoate → CO2 + NADH + Isobutyryl-CoA  (cytosol)
   Genes: NC_019748_1_957376_958320
   KEGG R01210; MetaNetX MNXR102173

4. 4-methyl-2-oxopentanoate:NAD+ oxidoreductase (CoA-mehtylpropanoylating) (rxn01207_c0), EC 1.2.1.25
   NAD + CoA + 4MOP → CO2 + NADH + Isovaleryl-CoA  (cytosol)
   Genes: NC_019748_1_957376_958320
   KEGG R01651; MetaNetX MNXR102172

5. (S)-3-methyl-2-oxopentanoate:NAD+ 2-oxidoreductase (CoA-methylbutanoylating) (rxn02269_c0), EC 1.2.1.25
   NAD + CoA + 3MOP → CO2 + NADH + 2-Methylbutyryl-CoA  (cytosol)
   Genes: NC_019748_1_957376_958320
   MetaNetX MNXR102174